KBase model GCF_000816145.1: Inositol phosphate metabolism
Organism: Pseudothermotoga hypogea DSM 11164 = NBRC 106472
3 reactions and 3 genes.
The model file names no subsystems; reactions are grouped by the subsystem or pathway that their identifiers have in BiGG, VMH, KEGG or MetaCyc, so a group may be only a fragment of its pathway.

1. 1D-myo-Inositol 1-phosphate phosphohydrolase, EC 3.1.3.25
   H2O + Inositol 1-phosphate => Phosphate + L-Inositol  (cytosol)
   Genes: AJ81_RS04015 and AJ81_RS02835

2. 5-Deoxy-glucuranate isomerase, EC 5.3.1.-
   5-Deoxy glucuronic acid <=> DKH  (cytosol)
   Genes: AJ81_RS06215

3. 1D-myo-Inositol 4-phosphate phosphohydrolase, EC 3.1.3.25
   H2O + Inositol 4-phosphate => Phosphate + L-Inositol  (cytosol)
   Genes: AJ81_RS04015 and AJ81_RS02835

Genes: AJ81_RS04015, AJ81_RS02835, AJ81_RS06215